# De Novo Triacylglycerol Biosynthesis TG(16:1(9Z)/20:4(8Z,11Z,14Z,17Z)/20:4(5Z,8Z,11Z,14Z)) (SMP0021598, PW022473)

Organism: Homo sapiens
Category: Metabolite Pathway / Metabolic

## Summary
A triglyceride (TG, triacylglycerol, TAG, or triacylglyceride) is an ester derived from glycerol and three fatty acids. Triglycerides are the main constituents of body fat in humans and other animals, as well as vegetable fat. They are also present in the blood to enable the bidirectional transference of adipose fat and blood glucose from the liver, and are a major component of human skin oils. (Wikipedia) De novo biosynthesis of triglycerides is also known as the phosphatidic acid pathway, and it is mainly associated with the liver and adipose tissue. All membrane-localized enzymes are coloured dark green in the image. First, dihydroxyacetone phosphate (or glycerone phosphate) from glycolysis is used by the cytosolic enzyme glycerol-3-phosphate dehydrogenase [NAD(+)] to synthesize sn-glycerol 3-phosphate. Second, the mitochondrial outer membrane enzyme glycerol-3-phosphate acyltransferase esterifies an acyl-group to the sn-1 position of sn-glycerol 3-phosphate to form 1-acyl-sn-glycerol 3-phosphate (lysophosphatidic acid or LPA). The next three steps are localized to the endoplasmic reticulum membrane. The enzyme 1-acyl-sn-glycerol-3-phosphate acyltransferase converts LPA into phosphatidic acid (1,2-diacyl-sn-glycerol 3-phosphate) by esterifying an acyl-group to the sn-2 position of the glycerol backbone. Next, magnesium-dependent phosphatidate phosphatase catalyzes the conversion of phosphatidic acid into diacylglycerol. Last, the enzyme diacylglycerol O-acyltransferase synthesizes triacylglycerol from diacylglycerol and a fatty acyl-CoA.

## Reactions
1. NADH + Dihydroxyacetone phosphate + Hydrogen Ion => NAD + Glycerol 3-phosphate; catalyst: Glycerol-3-phosphate dehydrogenase [NAD(+)], cytoplasmic (GPD1)
2. Palmitoleyl-CoA + Glycerol 3-phosphate => Coenzyme A + LPA(16:1(9Z)/0:0); catalyst: Glycerol-3-phosphate acyltransferase 1, mitochondrial (GPAM)
3. LPA(16:1(9Z)/0:0) + Eicosatetraenoyl-CoA => Coenzyme A + PA(16:1(9Z)/20:4(8Z,11Z,14Z,17Z)); catalyst: 1-acyl-sn-glycerol-3-phosphate acyltransferase alpha (AGPAT1)
4. Water + PA(16:1(9Z)/20:4(8Z,11Z,14Z,17Z)) => DG(16:1(9Z)/20:4(8Z,11Z,14Z,17Z)/0:0) + Phosphate; catalyst: Phosphatidate phosphatase LPIN1 (LPIN1)
5. Arachidonyl-CoA + DG(16:1(9Z)/20:4(8Z,11Z,14Z,17Z)/0:0) => Coenzyme A + TG(16:1(9Z)/20:4(8Z,11Z,14Z,17Z)/20:4(5Z,8Z,11Z,14Z)); catalyst: Diacylglycerol O-acyltransferase 1 (DGAT1)

## Linked pathways
Glycolysis via Dihydroxyacetone phosphate

## Proteins
Glycerol-3-phosphate acyltransferase 1, mitochondrial (GPAM, Q9HCL2); Glycerol-3-phosphate dehydrogenase [NAD(+)], cytoplasmic (GPD1, P21695); 1-acyl-sn-glycerol-3-phosphate acyltransferase alpha (AGPAT1, Q99943); Diacylglycerol O-acyltransferase 1 (DGAT1, O75907); Phosphatidate phosphatase LPIN1 (LPIN1, Q14693)

## Metabolites
Arachidonyl-CoA; Coenzyme A; DG(16:1(9Z)/20:4(8Z,11Z,14Z,17Z)/0:0); Dihydroxyacetone phosphate; Eicosatetraenoyl-CoA; Glycerol 3-phosphate; Hydrogen Ion; LPA(16:1(9Z)/0:0); NAD; NADH; PA(16:1(9Z)/20:4(8Z,11Z,14Z,17Z)); Palmitoleyl-CoA; Phosphate; TG(16:1(9Z)/20:4(8Z,11Z,14Z,17Z)/20:4(5Z,8Z,11Z,14Z)); Water

## References
PMID 18238778, PMID 21873652, PMID 16214399, PMID 8944226, PMID 24549054, PMID 7772607, PMID 14702039, PMID 17974005